# Cardiolipin Biosynthesis CL(15:0/16:0/i-18:0/23:0) (SMP0279243)

Organism: Mus musculus
Category: Metabolite Pathway / Metabolic

## Summary
Cardiolipin (CL) is an important component of the inner mitochondrial membrane where it constitutes about 20% of the total lipid composition. It is essential for the optimal function of numerous enzymes that are involved in mitochondrial energy metabolism (Wikipedia). Cardiolipin biosynthesis occurs mainly in the mitochondria, but there also exists an alternative synthesis route for CDP-diacylglycerol that takes place in the endoplasmic reticulum. This second route may supplement this pathway. All membrane-localized enzymes are coloured dark green in the image. First, dihydroxyacetone phosphate (or glycerone phosphate) from glycolysis is used by the cytosolic enzyme glycerol-3-phosphate dehydrogenase [NAD(+)] to synthesize sn-glycerol 3-phosphate. Second, the mitochondrial outer membrane enzyme glycerol-3-phosphate acyltransferase esterifies an acyl-group to the sn-1 position of sn-glycerol 3-phosphate to form 1-acyl-sn-glycerol 3-phosphate (lysophosphatidic acid or LPA). Third, the enzyme 1-acyl-sn-glycerol-3-phosphate acyltransferase converts LPA into phosphatidic acid (PA or 1,2-diacyl-sn-glycerol 3-phosphate) by esterifying an acyl-group to the sn-2 position of the glycerol backbone. PA is then transferred to the inner mitochondrial membrane to continue cardiolipin synthesis. Fourth, magnesium-dependent phosphatidate cytidylyltransferase catalyzes the conversion of PA into CDP-diacylglycerol. Fifth, CDP-diacylglycerol--glycerol-3-phosphate 3-phosphatidyltransferase synthesizes phosphatidylglycerophosphate (PGP). Sixth, phosphatidylglycerophosphatase and protein-tyrosine phosphatase dephosphorylates PGP to form phosphatidylglycerol (PG). Last, cardiolipin synthase catalyzes the synthesis of cardiolipin by transferring a phosphatidyl group from a second CDP-diacylglycerol to PG. It requires a divalent metal cation cofactor.

## References
PMID 3027100, PMID 3755721, PMID 3015943, PMID 1721057, PMID 16682971, PMID 16141072